One subsystem of AGORA2 Bacillus cereus Rock1 15, a genome-scale metabolic model of Bacillus cereus Rock1 15, version 2.01: 24 reactions and 23 genes.

1. Alpha-Amylase, Extracellular (Strch1 -> Strch2)
   8 H2O + starch, structure 1 (1,6-{7[1,4-Glc], 4[1,4-Glc]}) => 8 D-glucose + starch, structure 2 (1,6-{2[1,4-Glc], [1,4-Glc]})  (extracellular space)

2. Oligo-1, 6-Glucosidase (Strch2 ->Strch3), Extracellular
   H2O + starch, structure 2 (1,6-{2[1,4-Glc], [1,4-Glc]}) => D-glucose + Maltose  (extracellular space)

3. Alpha-Amylase, Extracellular (Glygn2 -> Glygn4)
   glycogen, structure 2 (glycogenin-1,6-{7[1,4-Glc], 4[1,4-Glc]}) + 8 H2O => 8 D-glucose + glycogen, structure 4 (glycogenin-1,6-{2[1,4-Glc], [1,4-Glc]})  (extracellular space)

4. Oligo-1, 6-Glucosidase (Glygn4 -> Glygn5), Extracellular
   glycogen, structure 4 (glycogenin-1,6-{2[1,4-Glc], [1,4-Glc]}) + H2O => D-glucose + glycogen, structure 5 (glycogenin-2[1,4-Glc])  (extracellular space)

5. Glucoamylase, Extracellular (Glygn5 -> Malt)
   glycogen, structure 5 (glycogenin-2[1,4-Glc]) + H2O => Tyr-194 of apo-glycogenin protein (primer for glycogen synthesis) + Maltose  (extracellular space)

6. 1,4-beta-D-Glucan glucohydrolase, EC 3.2.1.21
   cellobiose + H2O => 2 D-glucose  (cytosol)
   Genes: BCERE0018_RS17795

7. beta-glucosidase (methyl-alpha-D-glucoside), EC 3.2.1.21
   H2O + alpha-Methyl-D-glucoside <=> D-glucose + methanol  (cytosol)
   Genes: BCERE0018_RS17795

8. beta-glucosidase, EC 3.2.1.21
   H2O + beta-Methylglucoside <=> D-glucose + methanol  (cytosol)
   Genes: BCERE0018_RS17795

9. Sucrose:sucrose 1F-beta-D-fructosyltransferase
   2 Sucrose <=> 1F-beta-D-Fructosylsucrose + D-glucose  (cytosol)
   Genes: BCERE0018_RS22455 or BCERE0018_RS02760 or WP_000150182.1 or WP_000658370.1

10. Maltodextrin glucosidase (dextrin), EC 3.2.1.20
   Dextrin + 5 H2O => 6 D-glucose  (cytosol)
   Genes: WP_001044710.1 or BCERE0018_RS19080 or WP_002101282.1

11. glycogen synthase (ADPGlc), EC 2.4.1.21
   ADP alpha-D-glucoside(2-) => ADP + Glycogen + H+  (cytosol)
   Genes: BCERE0018_RS23365

12. glycogen phosphorylase
   Glycogen + phosphate => D-Glucose 1-phosphate  (cytosol)
   Genes: BCERE0018_RS23360 or WP_000494099.1

13. 3 phospho D glyceroyl phosphate alpha D glucose 1 phosphate 6 phosphotransferase
   3-Phospho-D-glyceroyl phosphate + D-Glucose 1-phosphate => 3-Phospho-D-glycerate + Alpha-D-Glucose 1,6-bisphosphate  (cytosol)
   Genes: BCERE0018_RS22005

14. Glucose-1-phosphate cytidylyltransferase (EC 2.7.7.33)
   CTP + D-Glucose 1-phosphate + H+ <=> CDPglucose + Diphosphate  (cytosol)
   Genes: BCERE0018_RS15550 or BCERE0018_RS16270 or WP_000864434.1 or WP_000648808.1

15. D Glucose 1 phosphate D glucose 1 phosphate 6 phosphotransferase irreversible
   2 D-Glucose 1-phosphate + H+ => Alpha-D-Glucose 1,6-bisphosphate + D-glucose  (cytosol)
   Genes: WP_001227516.1

16. Isomaltose 6-alpha-D-glucanohydrolase, EC 3.2.1.10
   H2O + Isomaltose, Brachiose => 2 D-glucose  (cytosol)
   Genes: WP_002101282.1 or BCERE0018_RS19080 or WP_001044710.1

17. Maltodextrin glucosidase (maltoheptaose), EC 3.2.1.1
   H2O + maltoheptaose => D-glucose + Maltohexaose  (cytosol)
   Genes: WP_001044710.1 or BCERE0018_RS19080 or WP_002101282.1

18. Maltodextrin glucosidase (maltohexaose), EC 3.2.1.1
   H2O + Maltohexaose => D-glucose + maltopentaose  (cytosol)
   Genes: WP_001044710.1 or BCERE0018_RS19080 or WP_002101282.1

19. Maltodextrin glucosidase (maltopentaose), EC 3.2.1.1
   H2O + maltopentaose => D-glucose + Maltotetraose  (cytosol)
   Genes: WP_002101282.1 or BCERE0018_RS19080 or WP_001044710.1

20. Maltodextrin glucosidase (maltotetraose), EC 3.2.1.1
   H2O + Maltotetraose => D-glucose + maltotriose  (cytosol)
   Genes: BCERE0018_RS19080 or WP_002101282.1 or WP_001044710.1

21. Maltodextrin Glucosidase (Maltotriose), EC 3.2.1.20
   H2O + maltotriose => D-glucose + Maltose  (cytosol)
   Genes: BCERE0018_RS19080 or WP_002101282.1 or WP_001044710.1

22. Alpha-Glucosidase, EC 3.2.1.20
   H2O + Maltose => 2 D-glucose  (cytosol)
   Genes: (WP_002101282.1 or BCERE0018_RS19080 or WP_001044710.1) or BCERE0018_RS01720

23. maltose O-acetyltransferase, EC 2.3.1.79
   Acetyl-CoA + Maltose <=> Acetyl-maltose + CoA  (cytosol)
   Genes: (WP_000845584.1 or BCERE0018_RS22320) or (BCERE0018_RS11485 or BCERE0018_RS28315)

24. trehalose-6-phosphate hydrolase, EC 3.2.1.93
   H2O + alpha,alpha-Trehalose 6-phosphate => D-Glucose 6-phosphate + D-glucose  (cytosol)
   Genes: BCERE0018_RS02920

Genes: BCERE0018_RS17795, WP_001044710.1, BCERE0018_RS19080, WP_002101282.1, BCERE0018_RS22005, BCERE0018_RS15550, BCERE0018_RS16270, WP_000864434.1, WP_000648808.1, WP_001227516.1, BCERE0018_RS23360, WP_000494099.1, BCERE0018_RS23365, BCERE0018_RS01720, WP_000845584.1, BCERE0018_RS22320, BCERE0018_RS11485, BCERE0018_RS28315, BCERE0018_RS22455, BCERE0018_RS02760, WP_000150182.1, WP_000658370.1, BCERE0018_RS02920

Subsystem: Starch and sucrose metabolism